One subsystem of Model Exported from COBRA Toolbox (emilpaulitz/PCM), a genome-scale metabolic model of an organism or community that the file does not name: 27 reactions and 16 genes.

reaction | equation | compartment | EC | gene rule | PMID
Pyr kinase | Adenosine 5-diphosphate + Phosphoenolpyruvate + H+, proton + 0.00453478 prot_G00245 + 0.00471312 prot_G00926 → Adenosine 5-triphosphate + Pyruvate | chloroplast | 2.7.1.40 | ATAre_1_1G38690 and ATAre_1_3G32040 | -
ATP:D-fructose-6-phosphate 1-phosphotransferase | Adenosine 5-triphosphate + H+, proton + D-Fructose 6-phosphate + 0.446449 prot_G00539 → Adenosine 5-diphosphate + Fructose 1,6-bisphosphate | chloroplast | 2.7.1.11 | ATAre_1_2G21750 | -
Pyr kinase | Adenosine 5-diphosphate + Phosphoenolpyruvate + H+, proton + 0.00471312 prot_G00926 + 0.00459929 prot_G01527 → Adenosine 5-triphosphate + Pyruvate | chloroplast | 2.7.1.40 | ATAre_1_3G32040 and ATAre_1_5G50840 | -
ATP:D-fructose-6-phosphate 1-phosphotransferase | Adenosine 5-triphosphate + H+, proton + D-Fructose 6-phosphate + 0.226505 prot_G01554 → Adenosine 5-diphosphate + Fructose 1,6-bisphosphate | chloroplast | 2.7.1.11 | ATAre_1_5G59320 | -
ATP:3-phospho-D-glycerate 1-phosphotransferase (reversible) | Adenosine 5-diphosphate + 3-Phospho-D-glyceroyl phosphate + 0.00435941 prot_G00121 → Adenosine 5-triphosphate + 3-Phosphoglycerate | chloroplast | 2.7.2.3 | ATAre_1_1G50000 | -
ATP:3-phospho-D-glycerate 1-phosphotransferase | Adenosine 5-triphosphate + 3-Phosphoglycerate + 0.135518 prot_G00121 → Adenosine 5-diphosphate + 3-Phospho-D-glyceroyl phosphate | chloroplast | 2.7.2.3 | ATAre_1_1G50000 | -
ATP:3-phospho-D-glycerate 1-phosphotransferase (reversible) | Adenosine 5-diphosphate + 3-Phospho-D-glyceroyl phosphate + 0.00436922 prot_G00924 → Adenosine 5-triphosphate + 3-Phosphoglycerate | chloroplast | 2.7.2.3 | ATAre_1_3G21500 | -
ATP:3-phospho-D-glycerate 1-phosphotransferase | Adenosine 5-triphosphate + 3-Phosphoglycerate + 0.135823 prot_G00924 → Adenosine 5-diphosphate + 3-Phospho-D-glyceroyl phosphate | chloroplast | 2.7.2.3 | ATAre_1_3G21500 | -
D-glyceraldehyde-3-phosphate:NAD+ oxidoreductase (phosphorylating) (reversible) | NADH + H+, proton + 3-Phospho-D-glyceroyl phosphate + 0.140667 prot_G00242 → Orthophosphate + Glyceraldehyde 3-phosphate + NAD+ | chloroplast | 1.2.1.12, 1.2.1.59 | ATAre_1_1G25000 | -
D-glyceraldehyde-3-phosphate aldose-ketose-isomerase | Glyceraldehyde 3-phosphate + 0.00227585 prot_G00463 → glycerone phosphate | chloroplast | 5.3.1.1 | ATAre_1_2G20640 | -
D-glyceraldehyde-3-phosphate aldose-ketose-isomerase (reversible) | glycerone phosphate + 0.00710571 prot_G00463 → Glyceraldehyde 3-phosphate | chloroplast | 5.3.1.1 | ATAre_1_2G20640 | -
D-glyceraldehyde 3-phosphate:NADP+ oxidoreductase | H2O, water + NADP+ + Glyceraldehyde 3-phosphate + 0.448197 prot_standard → NADPH + 2 H+, proton + 3-Phosphoglycerate | chloroplast | 1.2.1.9, 1.2.1.90 | - | -
D-glyceraldehyde-3-phosphate:NAD+ oxidoreductase (phosphorylating) (reversible) | NADH + H+, proton + 3-Phospho-D-glyceroyl phosphate + 0.140475 prot_G00227 → Orthophosphate + Glyceraldehyde 3-phosphate + NAD+ | chloroplast | 1.2.1.12, 1.2.1.59 | ATAre_1_1G70380 | -
D-glyceraldehyde-3-phosphate:NAD+ oxidoreductase (phosphorylating) | Orthophosphate + Glyceraldehyde 3-phosphate + NAD+ + 0.0862292 prot_G00242 → NADH + H+, proton + 3-Phospho-D-glyceroyl phosphate | chloroplast | 1.2.1.12, 1.2.1.59 | ATAre_1_1G25000 | -
D-fructose-1,6-bisphosphate D-glyceraldehyde-3-phosphate-lyase (glycerone-phosphate-forming) (reversible) | 4 H+, proton + glycerone phosphate + Glyceraldehyde 3-phosphate + 1.22417 prot_G00621 → Fructose 1,6-bisphosphate | chloroplast | 4.1.2.13 | ATAre_1_2G10120 | -
D-fructose-1,6-bisphosphate D-glyceraldehyde-3-phosphate-lyase (glycerone-phosphate-forming) | Fructose 1,6-bisphosphate + 0.151835 prot_G00621 → 4 H+, proton + glycerone phosphate + Glyceraldehyde 3-phosphate | chloroplast | 4.1.2.13 | ATAre_1_2G10120 | -
D-fructose-1,6-bisphosphate D-glyceraldehyde-3-phosphate-lyase (glycerone-phosphate-forming) (reversible) | 4 H+, proton + glycerone phosphate + Glyceraldehyde 3-phosphate + 1.23965 prot_G00488 → Fructose 1,6-bisphosphate | chloroplast | 4.1.2.13 | ATAre_1_2G20810 | -
D-fructose-1,6-bisphosphate D-glyceraldehyde-3-phosphate-lyase (glycerone-phosphate-forming) | Fructose 1,6-bisphosphate + 0.153755 prot_G00488 → 4 H+, proton + glycerone phosphate + Glyceraldehyde 3-phosphate | chloroplast | 4.1.2.13 | ATAre_1_2G20810 | -
D-fructose-1,6-bisphosphate D-glyceraldehyde-3-phosphate-lyase (glycerone-phosphate-forming) (reversible) | 4 H+, proton + glycerone phosphate + Glyceraldehyde 3-phosphate + 1.24274 prot_G01188 → Fructose 1,6-bisphosphate | chloroplast | 4.1.2.13 | ATAre_1_4G45470 | -
D-fructose-1,6-bisphosphate D-glyceraldehyde-3-phosphate-lyase (glycerone-phosphate-forming) | Fructose 1,6-bisphosphate + 0.154139 prot_G01188 → 4 H+, proton + glycerone phosphate + Glyceraldehyde 3-phosphate | chloroplast | 4.1.2.13 | ATAre_1_4G45470 | -
D-glyceraldehyde-3-phosphate:NAD+ oxidoreductase (phosphorylating) | Orthophosphate + Glyceraldehyde 3-phosphate + NAD+ + 0.0861111 prot_G00227 → NADH + H+, proton + 3-Phospho-D-glyceroyl phosphate | chloroplast | 1.2.1.12, 1.2.1.59 | ATAre_1_1G70380 | -
D-phosphoglycerate 2,3-phosphomutase (reversible) | 3-Phosphoglycerate + 0.016403 prot_G00315 → 2-Phosphoglycerate | chloroplast | 5.4.2.11, 5.4.2.12 | ATAre_1_1G30390 | -
2-phospho-D-glycerate hydro-lyase (phosphoenolpyruvate-forming) | 2-Phosphoglycerate + 0.0517983 prot_G00224 → H2O, water + Phosphoenolpyruvate | chloroplast | 4.2.1.11 | ATAre_1_1G65240 | -
2-phospho-D-glycerate hydro-lyase (phosphoenolpyruvate-forming) (reversible) | H2O, water + Phosphoenolpyruvate + 0.34968 prot_G00224 → 2-Phosphoglycerate | chloroplast | 4.2.1.11 | ATAre_1_1G65240 | -
D-phosphoglycerate 2,3-phosphomutase | 2-Phosphoglycerate + 0.00271675 prot_G00315 → 3-Phosphoglycerate | chloroplast | 5.4.2.11, 5.4.2.12 | ATAre_1_1G30390 | -
D-phosphoglycerate 2,3-phosphomutase (reversible) | 3-Phosphoglycerate + 0.016358 prot_G00216 → 2-Phosphoglycerate | chloroplast | 5.4.2.11, 5.4.2.12 | ATAre_1_1G68960 | -
D-phosphoglycerate 2,3-phosphomutase | 2-Phosphoglycerate + 0.00270929 prot_G00216 → 3-Phosphoglycerate | chloroplast | 5.4.2.11, 5.4.2.12 | ATAre_1_1G68960 | -

Genes: ATAre_1_1G38690, ATAre_1_3G32040, ATAre_1_5G50840, ATAre_1_1G65240, ATAre_1_2G21750, ATAre_1_5G59320, ATAre_1_2G20640, ATAre_1_1G25000, ATAre_1_1G70380, ATAre_1_2G10120, ATAre_1_2G20810, ATAre_1_4G45470, ATAre_1_1G50000, ATAre_1_3G21500, ATAre_1_1G30390, ATAre_1_1G68960

Subsystem: MetaCyc:glycolysis IV